Pathway: Fatty acid degradation - Bifidobacterium bifidum BGN4
KEGG pathway bbf00071
Organism: Bifidobacterium bifidum BGN4 (Prokaryotes > Bacteria > Actinomycetota > Bifidobacterium)
Derived from the reference map by orthology, which does not show that the pathway is active here.
Class: Metabolism > Lipid metabolism

Reactions
* Hexadecanoic acid <=> Palmitoyl-CoA. ATP + Hexadecanoic acid + CoA <=> AMP + Palmitoyl-CoA + Diphosphate (R01280, EC 6.2.1.3). Catalysed by long-chain-fatty-acid---CoA ligase: fadD (BBB_0280), fadD (BBB_0353), fadD (BBB_0830), fadD (BBB_0999), fadD (BBB_1004).
* Primary alcohol <=> Aldehyde. Primary alcohol + NAD+ <=> Aldehyde + NADH + H+ (R00623, EC 1.1.1.1). Catalysed by acetaldehyde dehydrogenase / alcohol dehydrogenase: adh (BBB_1544).
* Aldehyde <=> Fatty acid. Aldehyde + NAD+ + H2O <=> Fatty acid + NADH + H+ (R00631, EC 1.2.1.3). Catalysed by aldehyde dehydrogenase (NAD+): aldH (BBB_1346).

Modules complete in this genome
* beta-Oxidation, acyl-CoA synthesis (M00086)
